One subsystem of AGORA2 Streptococcus pneumoniae GA47502, a genome-scale metabolic model of Streptococcus pneumoniae GA47502, version 2.01: 7 reactions and 7 genes.

1. D-Fructose 1-Phosphate D-Glyceraldehyde-3-Phosphate-Lyase, EC 4.1.2.13
   D-Fructose 1-phosphate ⇌ Dihydroxyacetone phosphate + D-Glyceraldehyde  (cytosol)
   Genes: SPAR98_RS06650

2. L-fuculose 1-phosphate aldolase, EC 4.1.2.17
   L-Fuculose 1-phosphate ⇌ Dihydroxyacetone phosphate + (S)-lactaldehyde  (cytosol)
   Genes: SPAR98_RS14765

3. L-fucose isomerase, EC 5.3.1.25
   L-fucose ⇌ L-fuculose  (cytosol)
   Genes: SPAR98_RS14725

4. L-fuculokinase, EC 2.7.1.51
   ATP + L-fuculose → ADP + L-Fuculose 1-phosphate + H+  (cytosol)
   Genes: SPAR98_RS14770

5. Hexokinase (D-Fructose:ATP), EC 2.7.1.1, 2.7.1.4
   ATP + D-Fructose → ADP + D-Fructose 6-phosphate + H+  (cytosol)
   Genes: SPAR98_RS12390

6. Mannose-6-Phosphate Isomerase, EC 5.3.1.8
   D-Mannose 6-phosphate ⇌ D-Fructose 6-phosphate  (cytosol)
   Genes: SPAR98_RS07230

7. Alpha-galactosidase (EC 3.2.1.22)
   H2O + mannotriose (beta-1,4) ⇌ D-Galactose + Melibiose  (cytosol)
   Genes: SPAR98_RS13250

Subsystem: Fructose and mannose metabolism